Lactobacillus plantarum strain Nizo2263 (Tjmoutinho/Lactobacillus): Streptomycin biosynthesis
Organism: Lactiplantibacillus plantarum
8 reactions and 9 genes.
The model file names no subsystems; reactions are grouped by the subsystem or pathway that their identifiers have in BiGG, VMH, KEGG or MetaCyc, so a group may be only a fragment of its pathway.

reaction | equation | compartment | EC | gene rule | PMID
rxn01675_c: dTTP:alpha-D-glucose-1-phosphate thymidylyltransferase | Glucose-1-phosphate + TTP <=> PPi + dTDPglucose | cytosol | 2.7.7.24 | 1590_._237_._peg_._3171 | -
rxn01997_c: dTDPglucose 4,6-hydro-lyase | dTDPglucose => H2O + dTDP-4-oxo-6-deoxy-D-glucose | cytosol | 4.2.1.46 | 1590_._237_._peg_._3169 | -
rxn02000_c: dTDP-4-dehydro-6-deoxy-D-glucose 3,5-epimerase | dTDP-4-oxo-6-deoxy-D-glucose <=> dTDP-4-oxo-L-rhamnose | cytosol | 5.1.3.13 | 1590_._237_._peg_._3170 | -
rxn02003_c: dTDP-6-deoxy-L-mannose:NADP+ 4-oxidoreductase | NADP + dTDP-rhamnose <=> NADPH + H+ + dTDP-4-oxo-L-rhamnose | cytosol | 1.1.1.133 | 1590_._237_._peg_._3168 or 1590_._237_._peg_._3168 | -
rxn00883_c: 1D-myo-Inositol 3-phosphate phosphohydrolase | H2O + Inositol 3-phosphate => Phosphate + L-Inositol | cytosol | 3.1.3.25 | 1590_._237_._peg_._50 | -
rxn00879_c: myo-Inositol:NAD+ 2-oxidoreductase | NAD + L-Inositol <=> NADH + H+ + 2-Inosose | cytosol | 1.1.1.18 | 1590_._237_._peg_._1383 | -
rxn01593_c: ATP:streptomycin 6-phosphotransferase | ATP + Streptomycin <=> ADP + Streptomycin 6-phosphate | cytosol | 2.7.1.72 | 1590_._237_._peg_._1885 or 1590_._237_._peg_._2933 | -
rxn00216_c: ATP:D-glucose 6-phosphotransferase | ATP + D-Glucose <=> ADP + H+ + D-glucose-6-phosphate | cytosol | 2.7.1.1, 2.7.1.2 | 1590_._237_._peg_._2421 | -